A KEGG organism pathway
Organism: Chlamydia abortus AB7 (Prokaryotes > Bacteria > Chlamydiota > Chlamydia)
Projected from a reference pathway through KEGG orthologs, so not all of it need apply to this organism.

Reactions:
* Phenol => 4-Hydroxybenzoate. 4-Hydroxybenzoate <=> Phenol + CO2 (R01238, EC 4.1.1.61). Catalysed by flavin prenyltransferase: AB7_5621.

The pathway described above: Degradation of aromatic compounds - Chlamydia abortus AB7
KEGG pathway cabo01220
Class: Pathway map
